Cardiolipin Biosynthesis CL(14:1(9Z)/14:1(9Z)/14:1(9Z)/22:1(11Z)) (SMP0009692, PW010550)

Organism: Saccharomyces cerevisiae
Category: Metabolic

Reactions and transport:
1. Hydrogen Ion + Glycerone phosphate + NADPH => NADP + Glycerol 3-phosphate
2. (2E)-Hexadecenoyl-CoA + Glycerol 3-phosphate => Coenzyme A + 1-palmitoylglycerol 3-phosphate; catalysed by Glycerol-3-phosphate O-acyltransferase (GPT2, SCT1)
3. Palmityl-CoA + 1-palmitoylglycerol 3-phosphate => Coenzyme A + PA(14:1(9Z)/14:1(9Z)); catalysed by oleoyl-CoA: lysophosphatidate acyltransferase (LOA1, ALE1, TGL4, SLC1, TGL5)
4. Transport: PA(14:1(9Z)/14:1(9Z)) [Mitochondrial Outer Membrane] => PA(14:1(9Z)/14:1(9Z)) [Inner Membrane]; transporter: Ups1/Mdm35p heterodimer (UPS1, MDM35)
5. Transport: PA(14:1(9Z)/14:1(9Z)) [Endoplasmic Reticulum] => PA(14:1(9Z)/14:1(9Z)) [Mitochondrial Outer Membrane]; transporter: ERMES COMPLEX (MMM1, MDM12, MDM10, MDM34)
6. Cytidine triphosphate + Hydrogen Ion + PA(14:1(9Z)/14:1(9Z)) => CDP-DG(14:1(9Z)/14:1(9Z)) + Pyrophosphate; catalysed by Phosphatidate cytidylyltransferase (CDS1, TAM41); EC 2.7.7.41
7. CDP-DG(14:1(9Z)/14:1(9Z)) + Glycerol 3-phosphate => Cytidine monophosphate + PGP(16:0/16:0) + Hydrogen Ion; catalysed by CDP-diacylglycerol--glycerol-3-phosphate 3-phosphatidyltransferase (PGS1); EC 2.7.8.5
8. Water + PGP(16:0/16:0) => PG(16:0/16:0) + Phosphate; catalysed by Phosphatidylglycerophosphatase GEP4, mitochondrial (GEP4); EC 3.1.3.27
9. PG(16:0/16:0) + CDP-DG(16:0/16:0) => Cytidine monophosphate + Hydrogen Ion + CL(14:1(9Z)/14:1(9Z)/14:1(9Z)/22:1(11Z)); catalysed by Cardiolipin synthase (CMP-forming) (CRD1); EC 2.7.8.41
10. CL(14:1(9Z)/14:1(9Z)/14:1(9Z)/22:1(11Z)) => CL(14:1(9Z)/14:1(9Z)/14:1(9Z)/22:1(11Z)) (the change is not specified)
11. CL(14:1(9Z)/14:1(9Z)/14:1(9Z)/22:1(11Z)) => 1-MLCL(0:0/14:1(9Z)/14:1(9Z)/14:1(9Z)); catalysed by lipase Cldp1 (CENPK1137D_3078)
12. 1-MLCL(0:0/14:1(9Z)/14:1(9Z)/14:1(9Z)) => 2-MLCL(14:1(9Z)/14:1(9Z)/14:1(9Z)/0:0)
13. 2-MLCL(14:1(9Z)/14:1(9Z)/14:1(9Z)/0:0) => 2-MLCL(14:1(9Z)/14:1(9Z)/14:1(9Z)/0:0) (the change is not specified)
14. 2-MLCL(14:1(9Z)/14:1(9Z)/14:1(9Z)/0:0) => CL(14:1(9Z)/14:1(9Z)/14:1(9Z)/22:1(11Z)); catalysed by transacylase Taz1p (CENPK1137D_1833)

Proteins:
Glycerol-3-phosphate O-acyltransferase 2 (GPT2, P36148); Glycerol-3-phosphate O-acyltransferase 1 (SCT1, P32784); acyl-CoA:lyso-phospholipid acyltransferase (ALE1, Q08548); Probable 1-acyl-sn-glycerol-3-phosphate acyltransferase (SLC1, P33333); Lipase 4 (TGL4, P36165); Lysophosphatidic acid:oleoyl-CoA acyltransferase 1 (LOA1, Q06508); Lipase 5 (TGL5, Q12043); CDP-diacylglycerol--glycerol-3-phosphate 3-phosphatidyltransferase (PGS1, P25578); Phosphatidate cytidylyltransferase, mitochondrial (TAM41, P53230); Phosphatidylglycerophosphatase GEP4, mitochondrial (GEP4, P38812); Protein UPS1, mitochondrial (UPS1, Q05776); Mitochondrial distribution and morphology protein 34 (MDM34, P53083); Phosphatidate cytidylyltransferase (CDS1, P38221); Mitochondrial distribution and morphology protein 35 (MDM35, O60200); Maintenance of mitochondrial morphology protein 1 (MMM1, P41800); Mitochondrial distribution and morphology protein 10 (MDM10, P18409); Mitochondrial distribution and morphology protein 12 (MDM12, Q92328); Cardiolipin synthase (CMP-forming) (CRD1, Q07560); lipase Cldp1 (CENPK1137D_3078, N1P9W4); transacylase Taz1p (CENPK1137D_1833, N1NWI7)

Metabolites:
(2E)-Hexadecenoyl-CoA; 1-MLCL(0:0/14:1(9Z)/14:1(9Z)/14:1(9Z)); 1-palmitoylglycerol 3-phosphate; 2-MLCL(14:1(9Z)/14:1(9Z)/14:1(9Z)/0:0); CDP-DG(14:1(9Z)/14:1(9Z)); CDP-DG(16:0/16:0); CL(14:1(9Z)/14:1(9Z)/14:1(9Z)/22:1(11Z)); Coenzyme A; Cytidine monophosphate; Cytidine triphosphate; Glycerol 3-phosphate; Glycerone phosphate; Hydrogen Ion; NADP; NADPH; PA(14:1(9Z)/14:1(9Z)); PG(16:0/16:0); PGP(16:0/16:0); Palmityl-CoA; Phosphate; Pyrophosphate; Water

Description:
The biosynthesis of cardiolipin (CL) begins in the endoplasmic reticulum. Glycerone phosphate interacts with an NADPH resulting in the release of NADP and glycerol 3-phosphate. Glycerol 3-phosphate reacts with glycerol-3-phosphate O-acyltransferase resulting in the release of 1-acyl-sn-glycerol 3-phosphate (lysophosphatidic acid or LysoPA). The resulting compound reacts with an acyl-CoA via lysophosphatidate acyltransferase, resulting in the release of a phosphatidic acid (PA or 1,2-diacyl-sn-glycerol 3-phosphate). Phosphatidic acid is transported to the mitochondrial outer membrane. Once in, it gets transported into the mitochondrial inner membrane. The phosphatidic acid reacts with cytidine triphosphate through a phosphatidate cytidyltransferase resulting in the release of a CDP-diacylglycerol (CDP-DG). The resulting compound reacts with a glycerol 3-phosphate through a CDP-diacylglycerol-glycerol-3-phosphate 3-phosphatidyltransferase resulting in the release of cytidine monophosphate and phosphatidylglycerophosphate (PGP). PGP reacts with phosphatidylglycerophosphatase GEP4 resulting in the release of phosphatidylglycerol (PG). PG reacts with a CDP-DG through a cardiolipin synthase resulting in the release of CL and cytidine monophosphate. Cardiolipin remodelling begins with the removal of an acyl chain to form 1-monolysocardiolipin (1-MLCL) via the lipase Cld1p. This is followed by the enzyme Taz1p transferring an acyl chain from a phospholipid (e.g. phosphatidylcholine) to reform cardiolipin.